Biosynthesis of unsaturated fatty acids in Synechocystis sp. PCC 6803 substr. GT-I
Subsystem of Path2Models BMID000000140861, a genome-scale metabolic model of Synechocystis sp. PCC 6803 substr. GT-I. It holds 9 reactions and 11 genes.
The model assigns no subsystems; reactions are grouped by the KEGG pathway of their KEGG reaction, so a group may be only a fragment of its pathway. Arrows are two-way because the pipeline did not curate directions.

- H(+) + NADH(2-) + (2E)-Octadecenoyl-[acp] ⇌ Octadecanoyl-[acyl-carrier protein] + NAD(+) in the intracellular. R07765 (EC 1.3.1.93), encoded by SYNGTI_0460.
- Oleoyl-[acyl-carrier protein] + 2 H2O + an oxidized electron acceptor ⇌ Octadecanoyl-[acyl-carrier protein] + AH2 + dioxygen in the intracellular. Acyl-[acyl-carrier-protein],hydrogen-donor:oxygen oxidoreductase (EC 1.14.19.2), encoded by SYNGTI_2537.
- 2 H2O + gamma-linolenoyl-CoA(4-) + an oxidized electron acceptor ⇌ AH2 + dioxygen + linoleoyl-CoA(4-) in the intracellular. Linoleoyl-CoA, hydrogen-donor:oxygen oxidoreductase (EC 1.14.19.3), encoded by MetaCyc_GJOT_1957_MONOMER.
- 2 H(+) + 2 ferrocytochrome b5 + stearoyl-CoA(4-) + dioxygen ⇌ 2 ferricytochrome b5 + 2 H2O + oleoyl-CoA(4-) in the intracellular. steroyl-CoA,hydrogen-donor:oxygen oxidoreductase (EC 1.14.19.1), encoded by SYNGTI_2537 or MetaCyc_GJOT_1614_MONOMER or MetaCyc_GJOT_2583_MONOMER.
- H2O + (2E)-Octadecenoyl-[acp] ⇌ 3-Hydroxyoctadecanoyl-[acp] in the intracellular. R07764 (EC 4.2.1.134), encoded by SYNGTI_1331.
- H(+) + 3-Oxostearoyl-[acp] + NADPH ⇌ 3-Hydroxyoctadecanoyl-[acp] + NADP(+) in the intracellular. R07763 (EC 1.1.1.100), encoded by SYNGTI_1040 or SYNGTI_2137.
- H(+) + 3-oxooctadecanoyl-CoA(4-) + NADPH ⇌ 3-hydroxyoctadecanoyl-CoA(4-) + NADP(+) in the intracellular. R07759 (EC 1.1.1.-, 1.1.1.211, 1.1.1.330), encoded by SYNGTI_1040 or SYNGTI_2137.
- CO(2) + 3-Oxostearoyl-[acp] + holo-[acyl-carrier protein] ⇌ carboxyacetyl-[acyl-carrier protein] + palmitoyl-[acyl-carrier protein] in the intracellular. R07762 (EC 2.3.1.179, 2.3.1.199, 2.3.1.41), encoded by SYNGTI_0737 or SYNGTI_1515.
- H2O + palmitoyl-CoA ⇌ H(+) + palmitate + CoA in the intracellular. Palmitoyl-CoA hydrolase (EC 3.1.2.2, 3.1.2.22), encoded by SYNGTI_0448.

Genes: SYNGTI_0460, SYNGTI_1331, SYNGTI_0737, SYNGTI_1515, SYNGTI_1040, SYNGTI_2137, SYNGTI_2537, MetaCyc_GJOT_1614_MONOMER, MetaCyc_GJOT_2583_MONOMER, SYNGTI_0448, MetaCyc_GJOT_1957_MONOMER